Glycerophospholipid metabolism - Haloquadratum walsbyi DSM 16790
KEGG pathway hwa00564
Organism: Haloquadratum walsbyi DSM 16790 (Prokaryotes > Archaea > Methanobacteriota > Haloquadratum)
Derived from the reference map by orthology, which does not show that the pathway is active here.
Class: Metabolism > Lipid metabolism

Reactions
* sn-Glycerol 3-phosphate <=> Glycerone phosphate. sn-Glycerol 3-phosphate + FAD <=> Glycerone phosphate + FADH2 (R00848, EC 1.1.5.3). Catalysed by glycerol-3-phosphate dehydrogenase: glpA1 (HQ_1734A), glpA2 (HQ_2675A); glycerol-3-phosphate dehydrogenase subunit B: glpB (HQ_1735A); glycerol-3-phosphate dehydrogenase subunit C: glpC (HQ_1736A).
